Biosynthesis of secondary metabolites - Pseudomonas protegens Cab57 (part 3 of 3)
KEGG pathway ppro01110
Organism: Pseudomonas protegens Cab57 (Prokaryotes > Bacteria > other Gammaproteobacteria > Pseudomonas)
Genes are placed on KEGG's reference pathway by orthology. The organism may not use every step.

Further reactions
  L-Glutamate 5-semialdehyde <=> L-Glutamyl 5-phosphate. L-Glutamate 5-semialdehyde + Orthophosphate + NADP+ <=> L-Glutamyl 5-phosphate + NADPH + H+ (R03313, EC 1.2.1.41). Catalysed by glutamate-5-semialdehyde dehydrogenase: proA (PPC_5425).
  N-Acetyl-L-glutamate 5-semialdehyde <=> N-Acetyl-L-glutamate 5-phosphate. N-Acetyl-L-glutamate 5-semialdehyde + Orthophosphate + NADP+ <=> N-Acetyl-L-glutamate 5-phosphate + NADPH + H+ (R03443, EC 1.2.1.38). Catalysed by N-acetyl-gamma-glutamyl-phosphate reductase: argC (PPC_5557).
  L-Ornithine <=> Putrescine. L-Ornithine <=> Putrescine + CO2 (R00670, EC 4.1.1.17). Catalysed by ornithine decarboxylase: speC (PPC_0901).
  L-Ornithine <=> L-Proline. L-Ornithine <=> L-Proline + Ammonia (R00671, EC 4.3.1.12). Catalysed by ornithine cyclodeaminase: PPC_3781.
  sn-Glycerol 3-phosphate <=> Glycerone phosphate. sn-Glycerol 3-phosphate + NAD+ <=> Glycerone phosphate + NADH + H+ (R00842, EC 1.1.1.94). Catalysed by glycerol-3-phosphate dehydrogenase (NAD(P)+): gpsA (PPC_1795).
  sn-Glycerol 3-phosphate <=> Glycerone phosphate. sn-Glycerol 3-phosphate + NADP+ <=> Glycerone phosphate + NADPH + H+ (R00844, EC 1.1.1.94). Catalysed by glycerol-3-phosphate dehydrogenase (NAD(P)+): gpsA.
  sn-Glycerol 3-phosphate <=> 1-Acyl-sn-glycerol 3-phosphate. sn-Glycerol 3-phosphate + Acyl-CoA <=> 1-Acyl-sn-glycerol 3-phosphate + CoA (R00851, EC 2.3.1.15). Catalysed by glycerol-3-phosphate O-acyltransferase: PPC_1199.
  sn-Glycerol 3-phosphate <=> 1-Acyl-sn-glycerol 3-phosphate. Acyl phosphate + sn-Glycerol 3-phosphate <=> 1-Acyl-sn-glycerol 3-phosphate + Orthophosphate (R12241, EC 2.3.1.275). Catalysed by acyl phosphate:glycerol-3-phosphate acyltransferase: plsY (PPC_5605).
  D-Ribulose 5-phosphate <=> D-Xylulose 5-phosphate (R01529, EC 5.1.3.1). Catalysed by ribulose-phosphate 3-epimerase: PPC_5577.
  2-Polyprenyl-6-methoxyphenol <=> 2-Polyprenyl-6-methoxy-1,4-benzoquinone. 2-Polyprenyl-6-methoxyphenol + Oxygen <=> 2-Polyprenyl-6-methoxy-1,4-benzoquinone + H2O (R08773, EC 1.14.13.-). Catalysed by 2-octaprenyl-6-methoxyphenol hydroxylase: PPC_5915.
  2-Polyprenyl-6-methoxy-1,4-benzoquinone <=> 2-Polyprenyl-3-methyl-6-methoxy-1,4-benzoquinone. 2-Polyprenyl-6-methoxy-1,4-benzoquinone + S-Adenosyl-L-methionine <=> 2-Polyprenyl-3-methyl-6-methoxy-1,4-benzoquinone + S-Adenosyl-L-homocysteine (R08774). Catalysed by demethylmenaquinone methyltransferase / 2-methoxy-6-polyprenyl-1,4-benzoquinol methylase: ubiE.
  2-Polyprenyl-3-methyl-6-methoxy-1,4-benzoquinone <=> 2-Polyprenyl-3-methyl-5-hydroxy-6-methoxy-1,4-benzoquinone. 2-Polyprenyl-3-methyl-6-methoxy-1,4-benzoquinone + Reduced acceptor + Oxygen <=> 2-Polyprenyl-3-methyl-5-hydroxy-6-methoxy-1,4-benzoquinone + Acceptor + H2O (R08775, EC 1.14.13.-). Catalysed by 3-demethoxyubiquinol 3-hydroxylase: PPC_5563.
  D-Fructose 1,6-bisphosphate <=> Glycerone phosphate + D-Glyceraldehyde 3-phosphate (R01068, EC 4.1.2.13). Catalysed by fructose-bisphosphate aldolase, class II: PPC_5727.
  D-Glyceraldehyde 3-phosphate <=> Glycerone phosphate (R01015, EC 5.3.1.1). Catalysed by triosephosphate isomerase (TIM): tpiA (PPC_0874).
  D-Glyceraldehyde 3-phosphate <=> 3-Phospho-D-glyceroyl phosphate. D-Glyceraldehyde 3-phosphate + Orthophosphate + NAD+ <=> 3-Phospho-D-glyceroyl phosphate + NADH + H+ (R01061, EC 1.2.1.12). Catalysed by glyceraldehyde 3-phosphate dehydrogenase (phosphorylating): PPC_2027, PPC_4725.
  D-Ribose 5-phosphate <=> 5-Phospho-alpha-D-ribose 1-diphosphate. ATP + D-Ribose 5-phosphate <=> AMP + 5-Phospho-alpha-D-ribose 1-diphosphate (R01049, EC 2.7.6.1). Catalysed by ribose-phosphate pyrophosphokinase: PPC_5147.
  D-Ribose 5-phosphate <=> D-Ribulose 5-phosphate (R01056, EC 5.3.1.6). Catalysed by ribose 5-phosphate isomerase A: PPC_5855.
  D-Glyceraldehyde 3-phosphate + Sedoheptulose 7-phosphate <=> D-Erythrose 4-phosphate + D-Fructose 6-phosphate. Sedoheptulose 7-phosphate + D-Glyceraldehyde 3-phosphate <=> D-Erythrose 4-phosphate + D-Fructose 6-phosphate (R08575, EC 2.2.1.2). Catalysed by transaldolase: talB (PPC_2046).
  D-Fructose 6-phosphate <=> D-Fructose 1,6-bisphosphate. D-Fructose 1,6-bisphosphate + H2O <=> D-Fructose 6-phosphate + Orthophosphate (R00762, EC 3.1.3.11). Catalysed by fructose-1,6-bisphosphatase I: PPC_0406.
  L-2-Aminoadipate <=> 2-Oxoadipate. L-2-Aminoadipate + 2-Oxoglutarate <=> 2-Oxoadipate + L-Glutamate (R01939, EC 2.6.1.39). Catalysed by 2-aminoadipate transaminase: PPC_4472.
  2-Oxoadipate <=> Glutaryl-CoA. 2-Oxoadipate + CoA + NAD+ <=> Glutaryl-CoA + CO2 + NADH + H+ (R01933, EC 1.2.1.-). Catalysed by dihydrolipoyl dehydrogenase: lpdA_2, lpdA_1, PPC_2575; 2-oxoglutarate dehydrogenase E2 component (dihydrolipoamide succinyltransferase): PPC_1773.
  Glutaryl-CoA <=> Crotonoyl-CoA. Glutaryl-CoA + Electron-transferring flavoprotein <=> Crotonoyl-CoA + Reduced electron-transferring flavoprotein + CO2 (R02488, EC 1.3.8.6). Catalysed by glutaryl-CoA dehydrogenase: gcdH (PPC_0123).
  Indole <=> L-Tryptophan. L-Serine + Indole <=> L-Tryptophan + H2O (R00674, EC 4.2.1.20). Catalysed by tryptophan synthase alpha chain: trpA; tryptophan synthase beta chain: PPC_0041.
  Shikimate <=> 3-Dehydroshikimate. Shikimate + PQQ <=> 3-Dehydroshikimate + PQQH2 (R02415, EC 1.1.5.8). Catalysed by quinate dehydrogenase (quinone): PPC_5613.
  Urea <=> Urea-1-carboxylate. ATP + Urea + HCO3- <=> ADP + Orthophosphate + Urea-1-carboxylate (R00774, EC 6.3.4.6). Catalysed by urea/guanidine carboxylase: PPC_4652.
  L-Arginine <=> L-Citrulline. L-Arginine + H2O <=> L-Citrulline + Ammonia (R00552, EC 3.5.3.6). Catalysed by arginine deiminase: arcA-2 (PPC_4737).
  L-Arginine <=> Agmatine. L-Arginine <=> Agmatine + CO2 (R00566, EC 4.1.1.19). Catalysed by arginine decarboxylase: PPC_3317; arginine decarboxylase: PPC_0693.
  Agmatine <=> N-Carbamoylputrescine. Agmatine + H2O <=> N-Carbamoylputrescine + Ammonia (R01416, EC 3.5.3.12). Catalysed by agmatine deiminase: PPC_0321, PPC_2472, PPC_2475.
  Prephenate <=> 3-(4-Hydroxyphenyl)pyruvate. Prephenate + NAD+ <=> 3-(4-Hydroxyphenyl)pyruvate + CO2 + NADH + H+ (R01728, EC 1.3.1.12). Catalysed by cyclohexadieny/prephenate dehydrogenase / 3-phosphoshikimate 1-carboxyvinyltransferase: aroA.
  Isocitrate <=> Oxalosuccinate. Isocitrate + NADP+ <=> Oxalosuccinate + NADPH + H+ (R01899, EC 1.1.1.42). Catalysed by isocitrate dehydrogenase: icd_1 (PPC_3985), icd (PPC_3987).
  Oxalosuccinate <=> 2-Oxoglutarate. Oxalosuccinate <=> 2-Oxoglutarate + CO2 (R00268, EC 1.1.1.42). Catalysed by isocitrate dehydrogenase: icd_1, icd.
  (S)-Malate <=> Fumarate. (S)-Malate <=> Fumarate + H2O (R01082, EC 4.2.1.2). Catalysed by fumarate hydratase, class I: PPC_4809; fumarate hydratase, class II: fumC (PPC_0942), fumC_2 (PPC_2158), PPC_4438.
  D-Glucose 1-phosphate <=> alpha-D-Glucose 6-phosphate (R00959, EC 5.4.2.2). Catalysed by phosphoglucomutase: PPC_3256; phosphomannomutase / phosphoglucomutase: PPC_6007.
  alpha-D-Glucose 6-phosphate <=> beta-D-Glucose 6-phosphate (R02739, EC 5.1.3.15, 5.3.1.9). Catalysed by glucose-6-phosphate 1-epimerase: PPC_6075; glucose-6-phosphate isomerase: pgi (PPC_5257).
  beta-D-Glucose 6-phosphate <=> D-Glucono-1,5-lactone 6-phosphate. beta-D-Glucose 6-phosphate + NADP+ <=> D-Glucono-1,5-lactone 6-phosphate + NADPH + H+ (R02736, EC 1.1.1.363, 1.1.1.49). Catalysed by glucose-6-phosphate 1-dehydrogenase: PPC_3172, zwf-1 (PPC_4712).
  D-Glucono-1,5-lactone 6-phosphate <=> 6-Phospho-D-gluconate. D-Glucono-1,5-lactone 6-phosphate + H2O <=> 6-Phospho-D-gluconate (R02035, EC 3.1.1.31). Catalysed by 6-phosphogluconolactonase: PPC_4711; 6-phosphogluconolactonase: pggL (PPC_3300).
  6-Phospho-D-gluconate <=> D-Ribulose 5-phosphate. 6-Phospho-D-gluconate + NADP+ <=> D-Ribulose 5-phosphate + CO2 + NADPH + H+ (R01528, EC 1.1.1.44). Catalysed by 6-phosphogluconate dehydrogenase: PPC_3173.
  6-Phospho-D-gluconate <=> D-Ribulose 5-phosphate. 6-Phospho-D-gluconate + NAD+ <=> D-Ribulose 5-phosphate + CO2 + NADH + H+ (R10221, EC 1.1.1.343). Catalysed by 6-phosphogluconate dehydrogenase: PPC_3173.
  beta-D-Glucose 6-phosphate <=> D-Glucono-1,5-lactone 6-phosphate. beta-D-Glucose 6-phosphate + NAD+ <=> D-Glucono-1,5-lactone 6-phosphate + NADH + H+ (R10907, EC 1.1.1.363). Catalysed by glucose-6-phosphate 1-dehydrogenase: PPC_3172, zwf-1.
  alpha-D-Glucose 6-phosphate <=> beta-D-Fructose 6-phosphate (R02740, EC 5.3.1.9). Catalysed by glucose-6-phosphate isomerase: pgi.
  alpha-D-Glucose 6-phosphate <=> D-Fructose 6-phosphate (R13199, EC 5.3.1.9). Catalysed by glucose-6-phosphate isomerase: pgi.
  D-Glucose 1-phosphate <=> D-Glucose 6-phosphate (R08639, EC 5.4.2.2). Catalysed by phosphoglucomutase: PPC_3256; phosphomannomutase / phosphoglucomutase: PPC_6007.
  D-Glucose 6-phosphate <=> D-Glucose. ATP + D-Glucose <=> ADP + D-Glucose 6-phosphate (R00299, EC 2.7.1.2). Catalysed by glucokinase: glk (PPC_4723).
  D-Gluconic acid <=> 6-Phospho-D-gluconate. ATP + D-Gluconic acid <=> ADP + 6-Phospho-D-gluconate (R01737, EC 2.7.1.12). Catalysed by gluconokinase: gntK-2 (PPC_4682).
  D-Glucose <=> D-Glucono-1,5-lactone. D-Glucose + Ubiquinone <=> D-Glucono-1,5-lactone + Ubiquinol (R06620, EC 1.1.5.2). Catalysed by quinoprotein glucose dehydrogenase: PPC_4926.
  D-Glucose 6-phosphate <=> D-Fructose 6-phosphate (R00771, EC 5.3.1.9). Catalysed by glucose-6-phosphate isomerase: pgi.
  1D-myo-Inositol 3-phosphate <=> myo-Inositol. 1D-myo-Inositol 3-phosphate + H2O <=> myo-Inositol + Orthophosphate (R01187, EC 3.1.3.25). Catalysed by myo-inositol-1(or 4)-monophosphatase: PPC_4979.
  myo-Inositol <=> 2,4,6/3,5-Pentahydroxycyclohexanone. myo-Inositol + NAD+ <=> 2,4,6/3,5-Pentahydroxycyclohexanone + NADH + H+ (R01183, EC 1.1.1.18). Catalysed by myo-inositol 2-dehydrogenase / D-chiro-inositol 1-dehydrogenase: iolG (PPC_2638).
  Starch <=> D-Glucose 1-phosphate. Starch + Orthophosphate <=> Amylose + D-Glucose 1-phosphate (R02111, EC 2.4.1.1). Catalysed by glycogen phosphorylase: PPC_0403; 4-alpha-glucanotransferase: malQ (PPC_2917).
  Starch <=> Maltose + Dextrin. Starch <=> Dextrin + Maltose (R02112, EC 3.2.1.1). Catalysed by maltose alpha-D-glucosyltransferase / alpha-amylase: PPC_2905.
  Maltodextrin <=> Maltose. Maltodextrin + H2O <=> Maltose (R11262, EC 3.2.1.1). Catalysed by maltose alpha-D-glucosyltransferase / alpha-amylase: PPC_2905.
  L-Homoserine <=> O-Succinyl-L-homoserine. Succinyl-CoA + L-Homoserine <=> CoA + O-Succinyl-L-homoserine (R01777, EC 2.3.1.46). Catalysed by homoserine O-acetyltransferase/O-succinyltransferase: PPC_3365, metX (PPC_5789).
  O-Succinyl-L-homoserine <=> Succinate + L-Cystathionine. O-Succinyl-L-homoserine + L-Cysteine <=> L-Cystathionine + Succinate (R03260, EC 2.5.1.48). Catalysed by cystathionine gamma-synthase: mdeA (PPC_3914).
  Succinate <=> Succinyl-CoA. ATP + Succinate + CoA <=> ADP + Orthophosphate + Succinyl-CoA (R00405, EC 6.2.1.5). Catalysed by succinyl-CoA synthetase alpha subunit: PPC_1776; succinyl-CoA synthetase beta subunit: sucC (PPC_1775).
  Succinate <=> Fumarate. Quinone + Succinate <=> Hydroquinone + Fumarate (R02164, EC 1.3.5.1). Catalysed by succinate dehydrogenase flavoprotein subunit: sdhA (PPC_1770); succinate dehydrogenase iron-sulfur subunit: sdhB (PPC_1771); succinate dehydrogenase cytochrome b subunit: PPC_1768; succinate dehydrogenase membrane anchor subunit: PPC_1769.
  Succinate <=> Succinyl-CoA. Succinyl-CoA + Acetate <=> Acetyl-CoA + Succinate (R10343, EC 2.8.3.18). Catalysed by succinyl-CoA:acetate CoA-transferase: PPC_0118.
  L-Threonine <=> Glycine. L-Threonine <=> Glycine + Acetaldehyde (R00751, EC 4.1.2.48). Catalysed by threonine aldolase: PPC_4611, ltaE (PPC_5678).
  L-Threonine <=> 2-Oxobutanoate. L-Threonine <=> 2-Oxobutanoate + Ammonia (R00996, EC 4.3.1.19). Catalysed by threonine dehydratase: ilvA_2, PPC_3540, PPC_5854.
  beta-Citronellol <=> (R)-(+)-Citronellal. beta-Citronellol + NAD+ <=> (R)-(+)-Citronellal + NADH + H+ (R10125, EC 1.1.1.-). Catalysed by citronellol/citronellal dehydrogenase: PPC_4292.
  Penicillin <=> 6-Aminopenicillanate. Penicillin + H2O <=> Carboxylate + 6-Aminopenicillanate (R02170, EC 3.5.1.11). Catalysed by penicillin G amidase: PPC_5868.
  Fe-coproporphyrin III <=> Coproporphyrin III. Fe-coproporphyrin III + 2 H+ <=> Coproporphyrin III + Fe2+ (R11329, EC 4.99.1.9). Catalysed by protoporphyrin/coproporphyrin ferrochelatase: hemH.
  AMP <=> ADP. ATP + AMP <=> 2 ADP (R00127, EC 2.7.4.3). Catalysed by adenylate kinase: adk (PPC_1186).
  IMP <=> 1-(5'-Phosphoribosyl)-5-formamido-4-imidazolecarboxamide. IMP + H2O <=> 1-(5'-Phosphoribosyl)-5-formamido-4-imidazolecarboxamide (R01127, EC 3.5.4.10). Catalysed by phosphoribosylaminoimidazolecarboxamide formyltransferase / IMP cyclohydrolase: purH (PPC_0680).
  IMP <=> Xanthosine 5'-phosphate. IMP + NAD+ + H2O <=> Xanthosine 5'-phosphate + NADH + H+ (R01130, EC 1.1.1.205). Catalysed by IMP dehydrogenase: PPC_4950.
  Xanthosine 5'-phosphate <=> Xanthine. Xanthosine 5'-phosphate + Diphosphate <=> Xanthine + 5-Phospho-alpha-D-ribose 1-diphosphate (R02142, EC 2.4.2.22, 2.4.2.8). Catalysed by hypoxanthine phosphoribosyltransferase: PPC_5121; xanthine phosphoribosyltransferase: PPC_5985.
  Xanthosine 5'-phosphate <=> Xanthosine. Xanthosine 5'-phosphate + H2O <=> Xanthosine + Orthophosphate (R02719, EC 3.1.3.5). Catalysed by 5'/3'-nucleotidase: surE (PPC_1243).
  Xanthosine <=> Xanthine. Xanthosine + Orthophosphate <=> Xanthine + alpha-D-Ribose 1-phosphate (R02297, EC 2.4.2.1). Catalysed by purine/pyrimidine-nucleoside phosphorylase: PPC_4298.
  L-Asparagine <=> L-Aspartate. L-Asparagine + H2O <=> L-Aspartate + Ammonia (R00485, EC 3.5.1.1, 3.5.1.38). Catalysed by L-asparaginase: PPC_6093; glutamin-(asparagin-)ase: ansB.
  Sulfate <=> Adenylyl sulfate. ATP + Sulfate <=> Diphosphate + Adenylyl sulfate (R00529, EC 2.7.7.4). Catalysed by bifunctional enzyme CysN/CysC: PPC_0971; sulfate adenylyltransferase subunit 2: PPC_0970.
  L-Asparagine <=> L-Aspartate. ATP + L-Aspartate + L-Glutamine + H2O <=> AMP + Diphosphate + L-Asparagine + L-Glutamate (R00578, EC 6.3.5.4). Catalysed by asparagine synthase (glutamine-hydrolysing): asnB (PPC_4443).
  N-Acetylornithine <=> L-Ornithine. N-Acetylornithine + H2O <=> Acetate + L-Ornithine (R00669, EC 3.5.1.16). Catalysed by acetylornithine deacetylase: argE (PPC_3678), PPC_5889.
  Ethanol <=> Acetaldehyde. Ethanol + NADP+ <=> Acetaldehyde + NADPH + H+ (R00746, EC 1.1.1.2). Catalysed by alcohol dehydrogenase (NADP+): PPC_1864.
  Ethanol <=> Acetaldehyde. Ethanol + NAD+ <=> Acetaldehyde + NADH + H+ (R00754, EC 1.1.1.1). Catalysed by S-(hydroxymethyl)glutathione dehydrogenase / alcohol dehydrogenase: PPC_1239; alcohol dehydrogenase: PPC_1453; alcohol / (R,R)-butanediol / aldehyde dehydrogenase: adh.
  5-Phosphoribosylamine <=> 5-Phospho-alpha-D-ribose 1-diphosphate. 5-Phosphoribosylamine + Diphosphate + L-Glutamate <=> L-Glutamine + 5-Phospho-alpha-D-ribose 1-diphosphate + H2O (R01072, EC 2.4.2.14). Catalysed by amidophosphoribosyltransferase: PPC_2094.
  L-Leucine <=> 4-Methyl-2-oxopentanoate. L-Leucine + H2O + NAD+ <=> 4-Methyl-2-oxopentanoate + Ammonia + NADH + H+ (R01088, EC 1.4.1.9). Catalysed by leucine dehydrogenase: ldh.
  L-Leucine <=> 4-Methyl-2-oxopentanoate. L-Leucine + 2-Oxoglutarate <=> 4-Methyl-2-oxopentanoate + L-Glutamate (R01090, EC 2.6.1.42). Catalysed by branched-chain amino acid aminotransferase: PPC_2574.
  Butanoyl-CoA <=> Crotonoyl-CoA. Butanoyl-CoA + NAD+ <=> Crotonoyl-CoA + NADH + H+ (R01171, EC 1.3.1.44). Catalysed by enoyl-[acyl-carrier protein] reductase / trans-2-enoyl-CoA reductase (NAD+): PPC_3359.
  Butanoyl-CoA <=> Crotonoyl-CoA. Butanoyl-CoA + FAD <=> FADH2 + Crotonoyl-CoA (R01175, EC 1.3.8.1, 1.3.8.7). Catalysed by butyryl-CoA dehydrogenase: PPC_3093; acyl-CoA dehydrogenase: PPC_2697.
  beta-D-Glucose <=> beta-D-Glucose 6-phosphate. ATP + beta-D-Glucose <=> ADP + beta-D-Glucose 6-phosphate (R01600, EC 2.7.1.2). Catalysed by glucokinase: glk.
  Apo-[acyl-carrier protein] <=> Acyl-carrier protein. CoA + Apo-[acyl-carrier protein] <=> Adenosine 3',5'-bisphosphate + Acyl-carrier protein (R01625, EC 2.7.8.7). Catalysed by enterobactin synthetase component D / holo-[acyl-carrier protein] synthase: pcpS.
  alpha-D-Glucose <=> alpha-D-Glucose 6-phosphate. ATP + alpha-D-Glucose <=> ADP + alpha-D-Glucose 6-phosphate (R01786, EC 2.7.1.2). Catalysed by glucokinase: glk.
  (S)-3-Hydroxybutanoyl-CoA <=> Acetoacetyl-CoA. (S)-3-Hydroxybutanoyl-CoA + NAD+ <=> Acetoacetyl-CoA + NADH + H+ (R01975, EC 1.1.1.35). Catalysed by 3-hydroxyacyl-CoA dehydrogenase / enoyl-CoA hydratase / 3-hydroxybutyryl-CoA epimerase: PPC_1884; 3-hydroxyacyl-CoA dehydrogenase / enoyl-CoA hydratase / 3-hydroxybutyryl-CoA epimerase / enoyl-CoA isomerase: fadB (PPC_2011).
  N-Acetylornithine <=> N-Acetyl-L-glutamate 5-semialdehyde. N-Acetylornithine + 2-Oxoglutarate <=> N-Acetyl-L-glutamate 5-semialdehyde + L-Glutamate (R02283, EC 2.6.1.11). Catalysed by acetylornithine/N-succinyldiaminopimelate aminotransferase: argD (PPC_2500), pqqI (PPC_5625).
  Prunasin <=> Mandelonitrile. Prunasin + H2O <=> Mandelonitrile + D-Glucose (R02558, EC 3.2.1.21). Catalysed by beta-glucosidase: bglX.
  (R,R)-Butane-2,3-diol <=> (R)-Acetoin. (R,R)-Butane-2,3-diol + NAD+ <=> (R)-Acetoin + NADH + H+ (R02946, EC 1.1.1.4). Catalysed by (R,R)-butanediol dehydrogenase / meso-butanediol dehydrogenase / diacetyl reductase: PPC_2193, PPC_3389; meso-butanediol dehydrogenase / (S,S)-butanediol dehydrogenase / diacetyl reductase: PPC_2226; alcohol / (R,R)-butanediol / aldehyde dehydrogenase: adh.
  Prunasin <=> Amygdalin. Prunasin + D-Glucose <=> Amygdalin + H2O (R02985, EC 3.2.1.21). Catalysed by beta-glucosidase: bglX.
  (S)-3-Hydroxybutanoyl-CoA <=> Crotonoyl-CoA. (S)-3-Hydroxybutanoyl-CoA <=> Crotonoyl-CoA + H2O (R03026, EC 4.2.1.17). Catalysed by enoyl-CoA hydratase: PPC_3092; 3-hydroxyacyl-CoA dehydrogenase / enoyl-CoA hydratase / 3-hydroxybutyryl-CoA epimerase: PPC_1884; 3-hydroxyacyl-CoA dehydrogenase / enoyl-CoA hydratase / 3-hydroxybutyryl-CoA epimerase / enoyl-CoA isomerase: fadB.
  (S)-2-Methylbutanoyl-CoA <=> 2-Methylbut-2-enoyl-CoA. (S)-2-Methylbutanoyl-CoA + Acceptor <=> 2-Methylbut-2-enoyl-CoA + Reduced acceptor (R03172, EC 1.3.8.1, 1.3.8.7). Catalysed by butyryl-CoA dehydrogenase: PPC_3093; acyl-CoA dehydrogenase: PPC_2697.
  Links (S)-2-Methylbutanoyl-CoA and CoA. (S)-2-Methylbutanoyl-CoA + Enzyme N6-(dihydrolipoyl)lysine <=> CoA + [Dihydrolipoyllysine-residue (2-methylpropanoyl)transferase] S-(2-methylbutanoyl)dihydrolipoyllysine (R03174, EC 2.3.1.168). Catalysed by 2-oxoisovalerate dehydrogenase E2 component (dihydrolipoyl transacylase): PPC_2576.
  (S,S)-Butane-2,3-diol <=> (S)-Acetoin. (S,S)-Butane-2,3-diol + NAD+ <=> (S)-Acetoin + NADH + H+ (R03707, EC 1.1.1.76). Catalysed by meso-butanediol dehydrogenase / (S,S)-butanediol dehydrogenase / diacetyl reductase: PPC_2226.
  5-Phosphoribosylamine <=> 5'-Phosphoribosylglycinamide. ATP + 5-Phosphoribosylamine + Glycine <=> ADP + Orthophosphate + 5'-Phosphoribosylglycinamide (R04144, EC 6.3.4.13). Catalysed by phosphoribosylamine---glycine ligase: purD (PPC_0679).
  5'-Phosphoribosylglycinamide <=> 5'-Phosphoribosyl-N-formylglycinamide. 10-Formyltetrahydrofolate + 5'-Phosphoribosylglycinamide <=> Tetrahydrofolate + 5'-Phosphoribosyl-N-formylglycinamide (R04325, EC 2.1.2.2). Catalysed by phosphoribosylglycinamide formyltransferase 1: purN (PPC_4550).
  5'-Phosphoribosyl-N-formylglycinamide <=> 2-(Formamido)-N1-(5'-phosphoribosyl)acetamidine. ATP + 5'-Phosphoribosyl-N-formylglycinamide + L-Glutamine + H2O <=> ADP + Orthophosphate + 2-(Formamido)-N1-(5'-phosphoribosyl)acetamidine + L-Glutamate (R04463, EC 6.3.5.3). Catalysed by phosphoribosylformylglycinamidine synthase: PPC_1113.
  2-(Formamido)-N1-(5'-phosphoribosyl)acetamidine <=> Aminoimidazole ribotide. ATP + 2-(Formamido)-N1-(5'-phosphoribosyl)acetamidine <=> ADP + Orthophosphate + Aminoimidazole ribotide (R04208, EC 6.3.3.1). Catalysed by phosphoribosylformylglycinamidine cyclo-ligase: purM (PPC_4549).
  Aminoimidazole ribotide <=> 5-Carboxyamino-1-(5-phospho-D-ribosyl)imidazole. ATP + Aminoimidazole ribotide + HCO3- <=> ADP + Orthophosphate + 5-Carboxyamino-1-(5-phospho-D-ribosyl)imidazole (R07404, EC 6.3.4.18). Catalysed by 5-(carboxyamino)imidazole ribonucleotide synthase: PPC_6078.
  5-Carboxyamino-1-(5-phospho-D-ribosyl)imidazole <=> 1-(5-Phospho-D-ribosyl)-5-amino-4-imidazolecarboxylate (R07405, EC 5.4.99.18). Catalysed by 5-(carboxyamino)imidazole ribonucleotide mutase: PPC_6079.
  1-(5-Phospho-D-ribosyl)-5-amino-4-imidazolecarboxylate <=> 1-(5'-Phosphoribosyl)-5-amino-4-(N-succinocarboxamide)-imidazole. ATP + 1-(5-Phospho-D-ribosyl)-5-amino-4-imidazolecarboxylate + L-Aspartate <=> ADP + Orthophosphate + 1-(5'-Phosphoribosyl)-5-amino-4-(N-succinocarboxamide)-imidazole (R04591, EC 6.3.2.6). Catalysed by phosphoribosylaminoimidazole-succinocarboxamide synthase: PPC_1513.
  1-(5'-Phosphoribosyl)-5-amino-4-(N-succinocarboxamide)-imidazole <=> 1-(5'-Phosphoribosyl)-5-amino-4-imidazolecarboxamide. 1-(5'-Phosphoribosyl)-5-amino-4-(N-succinocarboxamide)-imidazole <=> Fumarate + 1-(5'-Phosphoribosyl)-5-amino-4-imidazolecarboxamide (R04559, EC 4.3.2.2). Catalysed by adenylosuccinate lyase: PPC_3991.
  1-(5'-Phosphoribosyl)-5-amino-4-imidazolecarboxamide <=> 1-(5'-Phosphoribosyl)-5-formamido-4-imidazolecarboxamide. 10-Formyltetrahydrofolate + 1-(5'-Phosphoribosyl)-5-amino-4-imidazolecarboxamide <=> Tetrahydrofolate + 1-(5'-Phosphoribosyl)-5-formamido-4-imidazolecarboxamide (R04560, EC 2.1.2.3). Catalysed by phosphoribosylaminoimidazolecarboxamide formyltransferase / IMP cyclohydrolase: purH.
  5'-Phosphoribosylglycinamide <=> 5'-Phosphoribosyl-N-formylglycinamide. Formate + ATP + 5'-Phosphoribosylglycinamide <=> ADP + Orthophosphate + 5'-Phosphoribosyl-N-formylglycinamide (R06974, EC 6.3.1.21). Catalysed by phosphoribosylglycinamide formyltransferase 2: purT (PPC_1126).
  (2S,3S)-3-Hydroxy-2-methylbutanoyl-CoA <=> 2-Methylacetoacetyl-CoA. (2S,3S)-3-Hydroxy-2-methylbutanoyl-CoA + NAD+ <=> 2-Methylacetoacetyl-CoA + NADH + H+ (R04203, EC 1.1.1.35). Catalysed by 3-hydroxyacyl-CoA dehydrogenase / enoyl-CoA hydratase / 3-hydroxybutyryl-CoA epimerase: PPC_1884; 3-hydroxyacyl-CoA dehydrogenase / enoyl-CoA hydratase / 3-hydroxybutyryl-CoA epimerase / enoyl-CoA isomerase: fadB.
  (2S,3S)-3-Hydroxy-2-methylbutanoyl-CoA <=> 2-Methylbut-2-enoyl-CoA. (2S,3S)-3-Hydroxy-2-methylbutanoyl-CoA <=> 2-Methylbut-2-enoyl-CoA + H2O (R04204, EC 4.2.1.17). Catalysed by enoyl-CoA hydratase: PPC_3092; 3-hydroxyacyl-CoA dehydrogenase / enoyl-CoA hydratase / 3-hydroxybutyryl-CoA epimerase: PPC_1884; 3-hydroxyacyl-CoA dehydrogenase / enoyl-CoA hydratase / 3-hydroxybutyryl-CoA epimerase / enoyl-CoA isomerase: fadB.
  2-Octaprenyl-6-methoxy-1,4-benzoquinone <=> 2-Octaprenyl-3-methyl-6-methoxy-1,4-benzoquinone. 2-Octaprenyl-6-methoxy-1,4-benzoquinone + S-Adenosyl-L-methionine <=> 2-Octaprenyl-3-methyl-6-methoxy-1,4-benzoquinone + S-Adenosyl-L-homocysteine (R04990). Catalysed by demethylmenaquinone methyltransferase / 2-methoxy-6-polyprenyl-1,4-benzoquinol methylase: ubiE.
  Ethanol <=> Acetaldehyde. Ethanol + 2 Ferricytochrome c <=> 2 Ferrocytochrome c + Acetaldehyde + 2 H+ (R05198, EC 1.1.2.8). Catalysed by alcohol dehydrogenase (cytochrome c): pedE (PPC_2256), pedH (PPC_2261).
  2-Octaprenyl-3-methyl-5-hydroxy-6-methoxy-1,4-benzoquinone <=> Ubiquinone-8. 2-Octaprenyl-3-methyl-5-hydroxy-6-methoxy-1,4-benzoquinone + S-Adenosyl-L-methionine <=> Ubiquinone-8 + S-Adenosyl-L-homocysteine (R05614, EC 2.1.1.64). Catalysed by 2-polyprenyl-6-hydroxyphenyl methylase / 3-demethylubiquinone-9 3-methyltransferase: ubiG.
  Ethanol <=> Acetaldehyde. Ethanol + Ubiquinone <=> Acetaldehyde + Ubiquinol (R09479, EC 1.1.5.5). Catalysed by alcohol dehydrogenase (quinone), cytochrome c subunit: PPC_0059.
  meso-2,3-Butanediol <=> (S)-Acetoin. meso-2,3-Butanediol + NAD+ <=> (S)-Acetoin + NADH + H+ (R10504, EC 1.1.1.-). Catalysed by (R,R)-butanediol dehydrogenase / meso-butanediol dehydrogenase / diacetyl reductase: PPC_2193, PPC_3389.
  meso-2,3-Butanediol <=> (R)-Acetoin. meso-2,3-Butanediol + NAD+ <=> (R)-Acetoin + NADH + H+ (R10505, EC 1.1.1.-). Catalysed by meso-butanediol dehydrogenase / (S,S)-butanediol dehydrogenase / diacetyl reductase: PPC_2226.
  Tabtoxinine-beta-lactam <=> N1-Acetyl-tabtoxinine-beta-lactam. Acetyl-CoA + Tabtoxinine-beta-lactam <=> CoA + N1-Acetyl-tabtoxinine-beta-lactam (R10893, EC 2.3.1.-). Catalysed by acetyltransferase: PPC_0643.
  UDP-glucose <=> D-Glucose 1-phosphate. UTP + D-Glucose 1-phosphate <=> Diphosphate + UDP-glucose (R00289, EC 2.7.7.9). Catalysed by UTP--glucose-1-phosphate uridylyltransferase: PPC_3423.
  D-Fructose <=> D-Fructose 6-phosphate. ATP + D-Fructose <=> ADP + D-Fructose 6-phosphate (R00760, EC 2.7.1.4). Catalysed by fructokinase: PPC_3104.
  (S)-3-Methyl-2-oxopentanoic acid + Enzyme N6-(lipoyl)lysine <=> [Dihydrolipoyllysine-residue (2-methylpropanoyl)transferase] S-(2-methylbutanoyl)dihydrolipoyllysine + CO2 (R04225, EC 1.2.4.4). Catalysed by 2-oxoisovalerate dehydrogenase E1 component subunit alpha: bkdA1 (PPC_2578); 2-oxoisovalerate dehydrogenase E1 component subunit beta: bkdA2 (PPC_2577).
  Enzyme N6-(dihydrolipoyl)lysine + NAD+ <=> Enzyme N6-(lipoyl)lysine + NADH + H+ (R07618, EC 1.8.1.4). Catalysed by dihydrolipoyl dehydrogenase: lpdA_2, lpdA_1, PPC_2575.

Other genes on the map
  glpE (PPC_5598): thiosulfate sulfurtransferase [K02439; EC 2.8.1.1]
  plsX (PPC_1842): phosphate acyltransferase [K03621; EC 2.3.1.274]
  pvdA (PPC_4179): L-ornithine N5-monooxygenase [K10531; EC 1.14.13.195, 1.14.13.196]
  PPC_4990: L-ornithine N5-monooxygenase [K10531; EC 1.14.13.195, 1.14.13.196]
  PPC_0320: carbon-nitrogen hydrolase family protein [K12251; EC 3.5.1.53]
  PPC_2473: carbon-nitrogen family hydrolase [K12251; EC 3.5.1.53]

Modules complete in this genome
  Valine/isoleucine biosynthesis, pyruvate => valine / 2-oxobutanoate => isoleucine (M00019)
  Cysteine biosynthesis, serine => cysteine (M00021)
  Shikimate pathway, phosphoenolpyruvate + erythrose-4P => chorismate (M00022)
  Tryptophan biosynthesis, chorismate => tryptophan (M00023)
  Phenylalanine biosynthesis, chorismate => phenylpyruvate => phenylalanine (M00024)
  Riboflavin biosynthesis, plants and bacteria, GTP => riboflavin/FMN/FAD (M00125)
  Histidine biosynthesis, PRPP => histidine (M00026)
  Tyrosine biosynthesis, chorismate => arogenate => tyrosine (M00040)
  Ubiquinone biosynthesis, prokaryotes, chorismate (+ polyprenyl-PP) => ubiquinol (M00117)
  Threonine biosynthesis, aspartate => homoserine => threonine (M00018)
  Heme biosynthesis, plants and bacteria, glutamate => heme (M00121)
  Leucine biosynthesis, 2-oxoisovalerate => 2-oxoisocaproate (M00432)
  Pyrrolnitrin biosynthesis, tryptophan => pyrrolnitrin (M00790)
  dTDP-L-Rha biosynthesis, Glc-1P => dTDP-L-Rha (M00793)
